Glycine, serine, alanine, and threonine metabolism in Enterococcus cecorum DSM 20682 = ATCC 43198
Subsystem of AGORA 1.03 Enterococcus cecorum DSM 20682 = ATCC 43198, a genome-scale metabolic model of Enterococcus cecorum DSM 20682 = ATCC 43198. It holds 16 reactions and 15 genes.

1. aspartate kinase, irreversible
   L-aspartate(1-) + ATP => 4-Phospho-L-aspartate + ADP  (cytosol)
   Genes: 1121864.3.peg.2169

2. aspartate-semialdehyde dehydrogenase, EC 1.2.1.11
   L-Aspartate 4-semialdehyde + NADP+ + phosphate <=> 4-Phospho-L-aspartate + H+ + NADPH  (cytosol)
   Genes: 1121864.3.peg.153

3. Choline sulfate sulfohydrolase, EC 3.1.6.6
   Choline sulfate + H2O => Choline + H+ + sulfate  (cytosol)
   Genes: g.29600.CDS.812

4. choline dehydrogenase, EC 1.1.1, 1.1.1.1
   Choline + NAD+ => betaine aldehyde + H+ + NADH  (cytosol)
   Genes: g.29600.CDS.1930 or g.29600.CDS.1850

5. glycine cleavage complex, EC 2.1.2.10
   S-Aminomethyldihydrolipoylprotein + 5,6,7,8-Tetrahydrofolate => Dihydrolipolprotein + 5,10-Methylenetetrahydrofolate + Ammonium  (cytosol)
   Genes: (unknown gene and g.29600.CDS.1890) or g.29600.CDS.1763

6. glycine-cleavage complex, EC 1.8.1.4
   Dihydrolipolprotein + NAD+ => H+ + Lipoylprotein + NADH  (cytosol)
   Genes: (unknown gene and g.29600.CDS.1890) or unknown genes and g.29600.CDS.1890)

7. Glycine Hydroxymethyltransferase, Reversible, EC 2.1.2.1
   L-serine + 5,6,7,8-Tetrahydrofolate <=> Glycine + H2O + 5,10-Methylenetetrahydrofolate  (cytosol)
   Genes: 1121864.3.peg.1079

8. homoserine dehydrogenase (NADH)
   L-homoserine + NAD+ <=> L-Aspartate 4-semialdehyde + H+ + NADH  (cytosol)
   Genes: 1121864.3.peg.442

9. homoserine dehydrogenase (NADPH), EC 1.1.1.3
   L-homoserine + NADP+ <=> L-Aspartate 4-semialdehyde + H+ + NADPH  (cytosol)
   Genes: 1121864.3.peg.442

10. homoserine kinase, EC 2.7.1.39
   ATP + L-homoserine => ADP + H+ + O-phosphonato-L-homoserine(2-)  (cytosol)
   Genes: 1121864.3.peg.440

11. Threonine Synthase, EC 4.2.3.1
   H2O + O-phosphonato-L-homoserine(2-) => phosphate + L-threonine  (cytosol)
   Genes: 1121864.3.peg.441

12. Threonine aldolase
   L-threonine => acetaldehyde + Glycine  (cytosol)
   Genes: 1121864.3.peg.1578

13. L-Threonine Deaminase, EC 4.3.1.19
   L-threonine => 2-Oxobutanoate + Ammonium  (cytosol)
   Genes: 1121864.3.peg.808

14. 3-Phospho-D-glycerateNAD+ 2-oxidoreductase
   3-Phospho-D-glycerate + NAD+ <=> 3-phosphonatooxypyruvate(3-) + H+ + NADH  (cytosol)
   Genes: 1121864.3.peg.142

15. Phosphoserine Transaminase, EC 2.6.1.52
   3-phosphonatooxypyruvate(3-) + L-glutamate(1-) => 2-Oxoglutarate + O-Phospho-L-serine  (cytosol)
   Genes: 1121864.3.peg.141

16. Phosphoserine Phosphatase (L-Serine), EC 3.1.3.3
   H2O + O-Phospho-L-serine => phosphate + L-serine  (cytosol)